# Biosynthesis of secondary metabolites - Metabacillus rhizosphaerae (part 3 of 3)
KEGG pathway mrl01110
Organism: Metabacillus rhizosphaerae (Prokaryotes > Bacteria > Bacilli > Metabacillus)
Projected from a reference pathway through KEGG orthologs, so not all of it need apply to this organism.

Further reactions:
  sn-Glycerol 3-phosphate <=> Glycerone phosphate. sn-Glycerol 3-phosphate + NAD+ <=> Glycerone phosphate + NADH + H+ (R00842, EC 1.1.1.94). Catalysed by glycerol-3-phosphate dehydrogenase (NAD(P)+): WCV66_13335.
  sn-Glycerol 3-phosphate <=> Glycerone phosphate. sn-Glycerol 3-phosphate + NADP+ <=> Glycerone phosphate + NADPH + H+ (R00844, EC 1.1.1.94). Catalysed by glycerol-3-phosphate dehydrogenase (NAD(P)+): WCV66_13335.
  sn-Glycerol 3-phosphate <=> Glycerone phosphate. sn-Glycerol 3-phosphate + FAD <=> Glycerone phosphate + FADH2 (R00848, EC 1.1.5.3). Catalysed by glycerol-3-phosphate dehydrogenase: WCV66_02295.
  sn-Glycerol 3-phosphate <=> 1-Acyl-sn-glycerol 3-phosphate. Acyl phosphate + sn-Glycerol 3-phosphate <=> 1-Acyl-sn-glycerol 3-phosphate + Orthophosphate (R12241, EC 2.3.1.275). Catalysed by acyl phosphate:glycerol-3-phosphate acyltransferase: plsY (WCV66_18540).
  D-Ribulose 5-phosphate <=> D-Xylulose 5-phosphate (R01529, EC 5.1.3.1). Catalysed by ribulose-phosphate 3-epimerase: rpe (WCV66_20020).
  2-Polyprenyl-6-methoxy-1,4-benzoquinone <=> 2-Polyprenyl-3-methyl-6-methoxy-1,4-benzoquinone. 2-Polyprenyl-6-methoxy-1,4-benzoquinone + S-Adenosyl-L-methionine <=> 2-Polyprenyl-3-methyl-6-methoxy-1,4-benzoquinone + S-Adenosyl-L-homocysteine (R08774). Catalysed by demethylmenaquinone methyltransferase / 2-methoxy-6-polyprenyl-1,4-benzoquinol methylase: WCV66_13375.
  D-Fructose 6-phosphate <=> D-Fructose 1,6-bisphosphate. ATP + D-Fructose 6-phosphate <=> ADP + D-Fructose 1,6-bisphosphate (R00756, EC 2.7.1.11). Catalysed by 6-phosphofructokinase 1: WCV66_07445, pfkA (WCV66_10680), pfkA (WCV66_21305).
  D-Fructose 1,6-bisphosphate <=> Glycerone phosphate + D-Glyceraldehyde 3-phosphate (R01068, EC 4.1.2.13). Catalysed by fructose-bisphosphate aldolase, class II: WCV66_04660, WCV66_06940; fructose-bisphosphate aldolase / 2-amino-3,7-dideoxy-D-threo-hept-6-ulosonate synthase: WCV66_14355, WCV66_26125.
  D-Glyceraldehyde 3-phosphate <=> Glycerone phosphate (R01015, EC 5.3.1.1). Catalysed by triosephosphate isomerase (TIM): tpiA (WCV66_06680).
  D-Glyceraldehyde 3-phosphate <=> 3-Phospho-D-glyceroyl phosphate. D-Glyceraldehyde 3-phosphate + Orthophosphate + NAD+ <=> 3-Phospho-D-glyceroyl phosphate + NADH + H+ (R01061, EC 1.2.1.12, 1.2.1.59). Catalysed by glyceraldehyde 3-phosphate dehydrogenase (phosphorylating): gap (WCV66_06670); glyceraldehyde-3-phosphate dehydrogenase (NAD(P)+) (phosphorylating): WCV66_10765.
  D-Glyceraldehyde 3-phosphate <=> 3-Phospho-D-glyceroyl phosphate. D-Glyceraldehyde 3-phosphate + Orthophosphate + NADP+ <=> 3-Phospho-D-glyceroyl phosphate + NADPH + H+ (R01063, EC 1.2.1.59). Catalysed by glyceraldehyde-3-phosphate dehydrogenase (NAD(P)+) (phosphorylating): WCV66_10765.
  D-Glyceraldehyde 3-phosphate + D-Fructose 6-phosphate <=> D-Erythrose 4-phosphate + D-Xylulose 5-phosphate. D-Fructose 6-phosphate + D-Glyceraldehyde 3-phosphate <=> D-Erythrose 4-phosphate + D-Xylulose 5-phosphate (R01067, EC 2.2.1.1). Catalysed by transketolase: tkt (WCV66_07450), WCV66_23940, WCV66_23945.
  D-Glyceraldehyde 3-phosphate + Sedoheptulose 7-phosphate <=> D-Xylulose 5-phosphate + D-Ribose 5-phosphate. Sedoheptulose 7-phosphate + D-Glyceraldehyde 3-phosphate <=> D-Ribose 5-phosphate + D-Xylulose 5-phosphate (R01641, EC 2.2.1.1). Catalysed by transketolase: tkt, WCV66_23940, WCV66_23945.
  D-Ribose 5-phosphate <=> 5-Phospho-alpha-D-ribose 1-diphosphate. ATP + D-Ribose 5-phosphate <=> AMP + 5-Phospho-alpha-D-ribose 1-diphosphate (R01049, EC 2.7.6.1). Catalysed by ribose-phosphate pyrophosphokinase: WCV66_03200, WCV66_18390.
  D-Ribose 5-phosphate <=> D-Ribulose 5-phosphate (R01056, EC 5.3.1.6). Catalysed by ribose 5-phosphate isomerase A: rpiA (WCV66_15925); ribose 5-phosphate isomerase B: rpiB (WCV66_04795), rpiB (WCV66_17100), rpiB (WCV66_23920).
  D-Fructose 6-phosphate <=> D-Fructose 1,6-bisphosphate. D-Fructose 1,6-bisphosphate + H2O <=> D-Fructose 6-phosphate + Orthophosphate (R00762, EC 3.1.3.11). Catalysed by fructose-1,6-bisphosphatase III: fbp (WCV66_16075).
  L-Aspartate 4-semialdehyde + 6-Deoxy-5-ketofructose 1-phosphate <=> 2-Amino-3,7-dideoxy-D-threo-hept-6-ulosonic acid. L-Aspartate 4-semialdehyde + 6-Deoxy-5-ketofructose 1-phosphate <=> 2-Amino-3,7-dideoxy-D-threo-hept-6-ulosonic acid + Hydroxypyruvaldehyde phosphate (R08568, EC 2.2.1.10). Catalysed by fructose-bisphosphate aldolase / 2-amino-3,7-dideoxy-D-threo-hept-6-ulosonate synthase: WCV66_14355, WCV66_26125.
  2-Amino-3,7-dideoxy-D-threo-hept-6-ulosonic acid <=> 3-Dehydroquinate. 2-Amino-3,7-dideoxy-D-threo-hept-6-ulosonic acid + H2O + NAD+ <=> 3-Dehydroquinate + Ammonia + NADH + H+ (R08569, EC 1.4.1.24). Catalysed by 3-dehydroquinate synthase II: WCV66_26110.
  L-2-Aminoadipate <=> 2-Oxoadipate. L-2-Aminoadipate + 2-Oxoglutarate <=> 2-Oxoadipate + L-Glutamate (R01939, EC 2.6.1.39). Catalysed by 2-aminoadipate transaminase: WCV66_08970.
  2-Oxoadipate <=> Glutaryl-CoA. 2-Oxoadipate + CoA + NAD+ <=> Glutaryl-CoA + CO2 + NADH + H+ (R01933, EC 1.2.1.-). Catalysed by dihydrolipoyl dehydrogenase: lpdA; 2-oxoglutarate dehydrogenase E2 component (dihydrolipoamide succinyltransferase): odhB.
  Indole <=> L-Tryptophan. L-Serine + Indole <=> L-Tryptophan + H2O (R00674, EC 4.2.1.20). Catalysed by tryptophan synthase alpha chain: trpA; tryptophan synthase beta chain: trpB.
  S-Adenosyl-L-methionine <=> S-Adenosylmethioninamine. S-Adenosyl-L-methionine + H+ <=> S-Adenosylmethioninamine + CO2 (R00178, EC 4.1.1.50). Catalysed by S-adenosylmethionine decarboxylase: speD (WCV66_10770), speD (WCV66_15025).
  2,3,4,5-Tetrahydrodipicolinate <=> N-Acetyl-L-2-amino-6-oxopimelate. 2,3,4,5-Tetrahydrodipicolinate + Acetyl-CoA + H2O <=> N-Acetyl-L-2-amino-6-oxopimelate + CoA (R04364, EC 2.3.1.89). Catalysed by tetrahydrodipicolinate N-acetyltransferase: dapD (WCV66_21050).
  L-Arginine <=> Urea + L-Ornithine. L-Arginine + H2O <=> L-Ornithine + Urea (R00551, EC 3.5.3.1). Catalysed by arginase: rocF (WCV66_22125).
  Urea <=> Urea-1-carboxylate. ATP + Urea + HCO3- <=> ADP + Orthophosphate + Urea-1-carboxylate (R00774, EC 6.3.4.6). Catalysed by urea/guanidine carboxylase: uca (WCV66_24925).
  Urea-1-carboxylate <=> CO2. Urea-1-carboxylate + H2O <=> 2 CO2 + 2 Ammonia (R00005, EC 3.5.1.54). Catalysed by allophanate hydrolase: atzF (WCV66_24920).
  L-Arginine <=> Agmatine. L-Arginine <=> Agmatine + CO2 (R00566, EC 4.1.1.19). Catalysed by arginine decarboxylase: WCV66_20615.
  Agmatine <=> Putrescine. Agmatine + H2O <=> Putrescine + Urea (R01157, EC 3.5.3.11). Catalysed by agmatinase: speB (WCV66_04555).
  Propanoyl-CoA <=> (S)-Methylmalonyl-CoA. ATP + Propanoyl-CoA + HCO3- <=> ADP + Orthophosphate + (S)-Methylmalonyl-CoA (R01859, EC 6.4.1.3). Catalysed by propionyl-CoA carboxylase beta subunit: WCV66_12800.
  Prephenate <=> 3-(4-Hydroxyphenyl)pyruvate. Prephenate + NAD+ <=> 3-(4-Hydroxyphenyl)pyruvate + CO2 + NADH + H+ (R01728, EC 1.3.1.12). Catalysed by prephenate dehydrogenase: WCV66_13445.
  Isocitrate <=> Oxalosuccinate. Isocitrate + NADP+ <=> Oxalosuccinate + NADPH + H+ (R01899, EC 1.1.1.42). Catalysed by isocitrate dehydrogenase: icd (WCV66_10710).
  Oxalosuccinate <=> 2-Oxoglutarate. Oxalosuccinate <=> 2-Oxoglutarate + CO2 (R00268, EC 1.1.1.42). Catalysed by isocitrate dehydrogenase: icd.
  (S)-Malate <=> Oxaloacetate. (S)-Malate + Quinone <=> Oxaloacetate + Hydroquinone (R00361, EC 1.1.5.4). Catalysed by malate dehydrogenase (quinone): WCV66_18225.
  (S)-Malate <=> Fumarate. (S)-Malate <=> Fumarate + H2O (R01082, EC 4.2.1.2). Catalysed by fumarate hydratase, class I: WCV66_00845; fumarate hydratase, class II: fumC (WCV66_07535).
  D-Glucose 1-phosphate <=> alpha-D-Glucose 6-phosphate (R00959, EC 5.4.2.2). Catalysed by phosphoglucomutase: WCV66_00250.
  alpha-D-Glucose 6-phosphate <=> beta-D-Glucose 6-phosphate (R02739, EC 5.3.1.9). Catalysed by glucose-6-phosphate isomerase: WCV66_08260.
  beta-D-Glucose 6-phosphate <=> D-Glucono-1,5-lactone 6-phosphate. beta-D-Glucose 6-phosphate + NADP+ <=> D-Glucono-1,5-lactone 6-phosphate + NADPH + H+ (R02736, EC 1.1.1.363, 1.1.1.49). Catalysed by glucose-6-phosphate 1-dehydrogenase: zwf (WCV66_12845), zwf (WCV66_15425).
  D-Glucono-1,5-lactone 6-phosphate <=> 6-Phospho-D-gluconate. D-Glucono-1,5-lactone 6-phosphate + H2O <=> 6-Phospho-D-gluconate (R02035, EC 3.1.1.31). Catalysed by 6-phosphogluconolactonase: WCV66_22155.
  6-Phospho-D-gluconate <=> D-Ribulose 5-phosphate. 6-Phospho-D-gluconate + NADP+ <=> D-Ribulose 5-phosphate + CO2 + NADPH + H+ (R01528, EC 1.1.1.44). Catalysed by 6-phosphogluconate dehydrogenase: gnd (WCV66_03775), gndA (WCV66_12840), gnd (WCV66_15430).
  6-Phospho-D-gluconate <=> D-Ribulose 5-phosphate. 6-Phospho-D-gluconate + NAD+ <=> D-Ribulose 5-phosphate + CO2 + NADH + H+ (R10221, EC 1.1.1.343). Catalysed by 6-phosphogluconate dehydrogenase: gnd, gndA.
  beta-D-Glucose 6-phosphate <=> D-Glucono-1,5-lactone 6-phosphate. beta-D-Glucose 6-phosphate + NAD+ <=> D-Glucono-1,5-lactone 6-phosphate + NADH + H+ (R10907, EC 1.1.1.363). Catalysed by glucose-6-phosphate 1-dehydrogenase: zwf.
  alpha-D-Glucose 6-phosphate <=> beta-D-Fructose 6-phosphate (R02740, EC 5.3.1.9). Catalysed by glucose-6-phosphate isomerase: WCV66_08260.
  alpha-D-Glucose 6-phosphate <=> D-Fructose 6-phosphate (R13199, EC 5.3.1.9). Catalysed by glucose-6-phosphate isomerase: WCV66_08260.
  D-Glucose 1-phosphate <=> D-Glucose 6-phosphate (R08639, EC 5.4.2.2). Catalysed by phosphoglucomutase: WCV66_00250.
  D-Glucose 6-phosphate <=> D-Glucose. ATP + D-Glucose <=> ADP + D-Glucose 6-phosphate (R00299, EC 2.7.1.2). Catalysed by glucokinase: WCV66_05135, WCV66_12005.
  D-Gluconic acid <=> 6-Phospho-D-gluconate. ATP + D-Gluconic acid <=> ADP + 6-Phospho-D-gluconate (R01737, EC 2.7.1.12). Catalysed by gluconokinase: gntK (WCV66_03785).
  D-Glucose 6-phosphate <=> D-Fructose 6-phosphate (R00771, EC 5.3.1.9). Catalysed by glucose-6-phosphate isomerase: WCV66_08260.
  1D-myo-Inositol 3-phosphate <=> myo-Inositol. 1D-myo-Inositol 3-phosphate + H2O <=> myo-Inositol + Orthophosphate (R01187, EC 3.1.3.25). Catalysed by myo-inositol-1(or 4)-monophosphatase: WCV66_20590.
  myo-Inositol <=> 2,4,6/3,5-Pentahydroxycyclohexanone. myo-Inositol + NAD+ <=> 2,4,6/3,5-Pentahydroxycyclohexanone + NADH + H+ (R01183, EC 1.1.1.18). Catalysed by myo-inositol 2-dehydrogenase / D-chiro-inositol 1-dehydrogenase: WCV66_02355, WCV66_09080, WCV66_23630, WCV66_23815.
  Starch <=> D-Glucose 1-phosphate. Starch + Orthophosphate <=> Amylose + D-Glucose 1-phosphate (R02111, EC 2.4.1.1). Catalysed by glycogen phosphorylase: WCV66_09920; pullulanase: pulA (WCV66_10320).
  Starch <=> Maltose + Dextrin. Starch <=> Dextrin + Maltose (R02112, EC 3.2.1.133). Catalysed by cyclomaltodextrinase / maltogenic alpha-amylase / neopullulanase: WCV66_22260, WCV66_26040.
  Maltodextrin <=> Maltose. Maltodextrin + H2O <=> Maltose (R11262, EC 3.2.1.133). Catalysed by cyclomaltodextrinase / maltogenic alpha-amylase / neopullulanase: WCV66_22260, WCV66_26040.
  L-Homoserine <=> O-Succinyl-L-homoserine. Succinyl-CoA + L-Homoserine <=> CoA + O-Succinyl-L-homoserine (R01777, EC 2.3.1.46). Catalysed by homoserine O-succinyltransferase/O-acetyltransferase: metA (WCV66_13890).
  O-Succinyl-L-homoserine <=> Succinate + L-Cystathionine. O-Succinyl-L-homoserine + L-Cysteine <=> L-Cystathionine + Succinate (R03260, EC 2.5.1.48). Catalysed by cystathionine gamma-synthase: WCV66_25405.
  Succinate <=> Succinyl-CoA. ATP + Succinate + CoA <=> ADP + Orthophosphate + Succinyl-CoA (R00405, EC 6.2.1.5). Catalysed by succinyl-CoA synthetase alpha subunit: sucD (WCV66_19875); succinyl-CoA synthetase beta subunit: sucC (WCV66_19880).
  Succinate <=> Fumarate. Quinone + Succinate <=> Hydroquinone + Fumarate (R02164, EC 1.3.5.1). Catalysed by succinate dehydrogenase flavoprotein subunit: sdhA (WCV66_10945); succinate dehydrogenase iron-sulfur subunit: sdhB (WCV66_10950); succinate dehydrogenase cytochrome b subunit: WCV66_10940.
  L-Threonine <=> 2-Oxobutanoate. L-Threonine <=> 2-Oxobutanoate + Ammonia (R00996, EC 4.3.1.19). Catalysed by threonine dehydratase: ilvA.
  Fe-coproporphyrin III <=> Coproporphyrin III. Fe-coproporphyrin III + 2 H+ <=> Coproporphyrin III + Fe2+ (R11329, EC 4.99.1.9). Catalysed by protoporphyrin/coproporphyrin ferrochelatase: hemH.
  Aminofructose 6-phosphate <=> Iminoerythrose 4-phosphate. Aminofructose 6-phosphate + D-Ribose 5-phosphate <=> Iminoerythrose 4-phosphate + Sedoheptulose 7-phosphate (R06590, EC 2.2.1.1). Catalysed by transketolase: tkt, WCV66_23940, WCV66_23945.
  4,4'-Diaponeurosporene <=> 4,4'-Diaponeurosporenic acid. 4,4'-Diaponeurosporene + 3 Reduced acceptor + 3 Oxygen <=> 4,4'-Diaponeurosporenic acid + 3 Acceptor + 4 H2O (R07654). Catalysed by diapolycopene oxygenase: crtI (WCV66_21325).
  4,4'-Diapolycopene <=> 4,4'-Diapolycopenedial. 4,4'-Diapolycopene + 4 Reduced acceptor + 4 Oxygen <=> 4,4'-Diapolycopenedial + 4 Acceptor + 6 H2O (R09671, EC 1.14.99.44). Catalysed by diapolycopene oxygenase: crtI.
  AMP <=> ADP. ATP + AMP <=> 2 ADP (R00127, EC 2.7.4.3). Catalysed by adenylate kinase: WCV66_02680.
  IMP <=> 1-(5'-Phosphoribosyl)-5-formamido-4-imidazolecarboxamide. IMP + H2O <=> 1-(5'-Phosphoribosyl)-5-formamido-4-imidazolecarboxamide (R01127, EC 3.5.4.10). Catalysed by phosphoribosylaminoimidazolecarboxamide formyltransferase / IMP cyclohydrolase: purH (WCV66_01725).
  IMP <=> Xanthosine 5'-phosphate. IMP + NAD+ + H2O <=> Xanthosine 5'-phosphate + NADH + H+ (R01130, EC 1.1.1.205). Catalysed by IMP dehydrogenase: guaB (WCV66_03435).
  Xanthosine 5'-phosphate <=> Xanthine. Xanthosine 5'-phosphate + Diphosphate <=> Xanthine + 5-Phospho-alpha-D-ribose 1-diphosphate (R02142, EC 2.4.2.22, 2.4.2.8). Catalysed by hypoxanthine phosphoribosyltransferase: hpt (WCV66_03100); xanthine phosphoribosyltransferase: WCV66_13720.
  Xanthosine 5'-phosphate <=> Xanthosine. Xanthosine 5'-phosphate + H2O <=> Xanthosine + Orthophosphate (R02719, EC 3.1.3.5). Catalysed by 5'-nucleotidase: WCV66_14415; 2',3'-cyclic-nucleotide 2'-phosphodiesterase / 3'-nucleotidase / 5'-nucleotidase: WCV66_20945.
  Xanthosine <=> Xanthine. Xanthosine + H2O <=> Xanthine + D-Ribose (R02143, EC 3.2.2.1). Catalysed by purine nucleosidase: WCV66_13990.
  Xanthosine <=> Xanthine. Xanthosine + Orthophosphate <=> Xanthine + alpha-D-Ribose 1-phosphate (R02297, EC 2.4.2.1). Catalysed by purine-nucleoside phosphorylase: WCV66_12995; purine-nucleoside phosphorylase: deoD (WCV66_14135); purine/pyrimidine-nucleoside phosphorylase: WCV66_15250.
  L-Asparagine <=> L-Aspartate. L-Asparagine + H2O <=> L-Aspartate + Ammonia (R00485, EC 3.5.1.1). Catalysed by L-asparaginase: WCV66_13260.
  Sulfate <=> Adenylyl sulfate. ATP + Sulfate <=> Diphosphate + Adenylyl sulfate (R00529, EC 2.7.7.4). Catalysed by sulfate adenylyltransferase: sat (WCV66_20125), sat (WCV66_25495).
  L-Asparagine <=> L-Aspartate. ATP + L-Aspartate + L-Glutamine + H2O <=> AMP + Diphosphate + L-Asparagine + L-Glutamate (R00578, EC 6.3.5.4). Catalysed by asparagine synthase (glutamine-hydrolysing): WCV66_12260, asnB (WCV66_14595), asnB (WCV66_26055).
  N-Acetylornithine <=> L-Ornithine. N-Acetylornithine + H2O <=> Acetate + L-Ornithine (R00669, EC 3.5.1.16). Catalysed by acetylornithine deacetylase: WCV66_22720.
  (S)-Lactate <=> Pyruvate. (S)-Lactate + NAD+ <=> Pyruvate + NADH + H+ (R00703, EC 1.1.1.27). Catalysed by L-lactate dehydrogenase: WCV66_11970.
  Ethanol <=> Acetaldehyde. Ethanol + NADP+ <=> Acetaldehyde + NADPH + H+ (R00746, EC 1.1.1.2). Catalysed by alcohol dehydrogenase (NADP+): WCV66_16310.
  Ethanol <=> Acetaldehyde. Ethanol + NAD+ <=> Acetaldehyde + NADH + H+ (R00754, EC 1.1.1.1). Catalysed by S-(hydroxymethyl)glutathione dehydrogenase / alcohol dehydrogenase: WCV66_19395, WCV66_25280.
  5-Phosphoribosylamine <=> 5-Phospho-alpha-D-ribose 1-diphosphate. 5-Phosphoribosylamine + Diphosphate + L-Glutamate <=> L-Glutamine + 5-Phospho-alpha-D-ribose 1-diphosphate + H2O (R01072, EC 2.4.2.14). Catalysed by amidophosphoribosyltransferase: purF (WCV66_01740).
  L-Leucine <=> 4-Methyl-2-oxopentanoate. L-Leucine + H2O + NAD+ <=> 4-Methyl-2-oxopentanoate + Ammonia + NADH + H+ (R01088, EC 1.4.1.9). Catalysed by leucine dehydrogenase: bcd.
  L-Leucine <=> 4-Methyl-2-oxopentanoate. L-Leucine + 2-Oxoglutarate <=> 4-Methyl-2-oxopentanoate + L-Glutamate (R01090, EC 2.6.1.42). Catalysed by branched-chain amino acid aminotransferase: WCV66_14660.
  Butanoyl-CoA <=> Crotonoyl-CoA. Butanoyl-CoA + FAD <=> FADH2 + Crotonoyl-CoA (R01175, EC 1.3.8.1). Catalysed by butyryl-CoA dehydrogenase: WCV66_04625.
  alpha-D-Glucose <=> beta-D-Glucose (R01602, EC 5.1.3.3). Catalysed by aldose 1-epimerase: WCV66_14390.
  beta-D-Glucose <=> beta-D-Glucose 6-phosphate. ATP + beta-D-Glucose <=> ADP + beta-D-Glucose 6-phosphate (R01600, EC 2.7.1.2). Catalysed by glucokinase: WCV66_05135, WCV66_12005.
  Apo-[acyl-carrier protein] <=> Acyl-carrier protein. CoA + Apo-[acyl-carrier protein] <=> Adenosine 3',5'-bisphosphate + Acyl-carrier protein (R01625, EC 2.7.8.7). Catalysed by holo-[acyl-carrier protein] synthase: acpS (WCV66_02170).
  alpha-D-Glucose <=> alpha-D-Glucose 6-phosphate. ATP + alpha-D-Glucose <=> ADP + alpha-D-Glucose 6-phosphate (R01786, EC 2.7.1.2). Catalysed by glucokinase: WCV66_05135, WCV66_12005.
  N-Acetylornithine <=> N-Acetyl-L-glutamate 5-semialdehyde. N-Acetylornithine + 2-Oxoglutarate <=> N-Acetyl-L-glutamate 5-semialdehyde + L-Glutamate (R02283, EC 2.6.1.11). Catalysed by acetylornithine/N-succinyldiaminopimelate aminotransferase: WCV66_25930.
  Prunasin <=> Mandelonitrile. Prunasin + H2O <=> Mandelonitrile + D-Glucose (R02558, EC 3.2.1.21). Catalysed by beta-glucosidase: WCV66_24365.
  N6-Acetyl-LL-2,6-diaminoheptanedioate <=> LL-2,6-Diaminoheptanedioate. N6-Acetyl-LL-2,6-diaminoheptanedioate + H2O <=> Acetate + LL-2,6-Diaminoheptanedioate (R02733, EC 3.5.1.47). Catalysed by N-acetyldiaminopimelate deacetylase: WCV66_21045.
  Prunasin <=> Amygdalin. Prunasin + D-Glucose <=> Amygdalin + H2O (R02985, EC 3.2.1.21). Catalysed by beta-glucosidase: WCV66_24365.
  (S)-3-Hydroxybutanoyl-CoA <=> Crotonoyl-CoA. (S)-3-Hydroxybutanoyl-CoA <=> Crotonoyl-CoA + H2O (R03026, EC 4.2.1.150). Catalysed by short-chain-enoyl-CoA hydratase: WCV66_15405.
  (S)-2-Methylbutanoyl-CoA <=> 2-Methylbut-2-enoyl-CoA. (S)-2-Methylbutanoyl-CoA + Acceptor <=> 2-Methylbut-2-enoyl-CoA + Reduced acceptor (R03172, EC 1.3.8.1). Catalysed by butyryl-CoA dehydrogenase: WCV66_04625.
  Links (S)-2-Methylbutanoyl-CoA and CoA. (S)-2-Methylbutanoyl-CoA + Enzyme N6-(dihydrolipoyl)lysine <=> CoA + [Dihydrolipoyllysine-residue (2-methylpropanoyl)transferase] S-(2-methylbutanoyl)dihydrolipoyllysine (R03174, EC 2.3.1.168). Catalysed by 2-oxoisovalerate dehydrogenase E2 component (dihydrolipoyl transacylase): WCV66_12740.
  5-Phosphoribosylamine <=> 5'-Phosphoribosylglycinamide. ATP + 5-Phosphoribosylamine + Glycine <=> ADP + Orthophosphate + 5'-Phosphoribosylglycinamide (R04144, EC 6.3.4.13). Catalysed by phosphoribosylamine---glycine ligase: purD (WCV66_01720).
  5'-Phosphoribosylglycinamide <=> 5'-Phosphoribosyl-N-formylglycinamide. 10-Formyltetrahydrofolate + 5'-Phosphoribosylglycinamide <=> Tetrahydrofolate + 5'-Phosphoribosyl-N-formylglycinamide (R04325, EC 2.1.2.2). Catalysed by phosphoribosylglycinamide formyltransferase 1: purN (WCV66_01730).
  5'-Phosphoribosyl-N-formylglycinamide <=> 2-(Formamido)-N1-(5'-phosphoribosyl)acetamidine. ATP + 5'-Phosphoribosyl-N-formylglycinamide + L-Glutamine + H2O <=> ADP + Orthophosphate + 2-(Formamido)-N1-(5'-phosphoribosyl)acetamidine + L-Glutamate (R04463, EC 6.3.5.3). Catalysed by phosphoribosylformylglycinamidine synthase subunit PurS: purS (WCV66_01755); phosphoribosylformylglycinamidine synthase subunit PurQ / glutaminase: purQ; phosphoribosylformylglycinamidine synthase subunit PurL: purL (WCV66_01745).
  2-(Formamido)-N1-(5'-phosphoribosyl)acetamidine <=> Aminoimidazole ribotide. ATP + 2-(Formamido)-N1-(5'-phosphoribosyl)acetamidine <=> ADP + Orthophosphate + Aminoimidazole ribotide (R04208, EC 6.3.3.1). Catalysed by phosphoribosylformylglycinamidine cyclo-ligase: purM (WCV66_01735).
  Aminoimidazole ribotide <=> 5-Carboxyamino-1-(5-phospho-D-ribosyl)imidazole. ATP + Aminoimidazole ribotide + HCO3- <=> ADP + Orthophosphate + 5-Carboxyamino-1-(5-phospho-D-ribosyl)imidazole (R07404, EC 6.3.4.18). Catalysed by 5-(carboxyamino)imidazole ribonucleotide synthase: purK (WCV66_01770).
  5-Carboxyamino-1-(5-phospho-D-ribosyl)imidazole <=> 1-(5-Phospho-D-ribosyl)-5-amino-4-imidazolecarboxylate (R07405, EC 5.4.99.18). Catalysed by 5-(carboxyamino)imidazole ribonucleotide mutase: purE (WCV66_01775).
  1-(5-Phospho-D-ribosyl)-5-amino-4-imidazolecarboxylate <=> 1-(5'-Phosphoribosyl)-5-amino-4-(N-succinocarboxamide)-imidazole. ATP + 1-(5-Phospho-D-ribosyl)-5-amino-4-imidazolecarboxylate + L-Aspartate <=> ADP + Orthophosphate + 1-(5'-Phosphoribosyl)-5-amino-4-(N-succinocarboxamide)-imidazole (R04591, EC 6.3.2.6). Catalysed by phosphoribosylaminoimidazole-succinocarboxamide synthase: purC (WCV66_01760).
  1-(5'-Phosphoribosyl)-5-amino-4-imidazolecarboxamide <=> 1-(5'-Phosphoribosyl)-5-formamido-4-imidazolecarboxamide. 10-Formyltetrahydrofolate + 1-(5'-Phosphoribosyl)-5-amino-4-imidazolecarboxamide <=> Tetrahydrofolate + 1-(5'-Phosphoribosyl)-5-formamido-4-imidazolecarboxamide (R04560, EC 2.1.2.3). Catalysed by phosphoribosylaminoimidazolecarboxamide formyltransferase / IMP cyclohydrolase: purH.
  5'-Phosphoribosylglycinamide <=> 5'-Phosphoribosyl-N-formylglycinamide. Formate + ATP + 5'-Phosphoribosylglycinamide <=> ADP + Orthophosphate + 5'-Phosphoribosyl-N-formylglycinamide (R06974, EC 6.3.1.21). Catalysed by phosphoribosylglycinamide formyltransferase 2: purT (WCV66_15415).
  2-Octaprenyl-6-methoxy-1,4-benzoquinone <=> 2-Octaprenyl-3-methyl-6-methoxy-1,4-benzoquinone. 2-Octaprenyl-6-methoxy-1,4-benzoquinone + S-Adenosyl-L-methionine <=> 2-Octaprenyl-3-methyl-6-methoxy-1,4-benzoquinone + S-Adenosyl-L-homocysteine (R04990). Catalysed by demethylmenaquinone methyltransferase / 2-methoxy-6-polyprenyl-1,4-benzoquinol methylase: WCV66_13375.
  Links Sinigrin and Sinigrin-6-phosphate. Sinigrin + Protein N(pi)-phospho-L-histidine <=> Sinigrin-6-phosphate + Protein histidine (R13791, EC 2.7.1.-). Catalysed by beta-glucoside PTS system EIICBA component: WCV66_24425, WCV66_24560.
  UDP-glucose <=> D-Glucose 1-phosphate. UTP + D-Glucose 1-phosphate <=> Diphosphate + UDP-glucose (R00289, EC 2.7.7.9). Catalysed by UTP--glucose-1-phosphate uridylyltransferase: galU (WCV66_05185), galU (WCV66_05900), galU (WCV66_12140).
  D-Fructose <=> D-Fructose 6-phosphate. ATP + D-Fructose <=> ADP + D-Fructose 6-phosphate (R00760, EC 2.7.1.4). Catalysed by fructokinase: WCV66_01100, WCV66_01890, WCV66_23980.
  Sucrose <=> D-Fructose. Sucrose + H2O <=> D-Fructose + D-Glucose (R00801, EC 3.2.1.20, 3.2.1.26). Catalysed by alpha-glucosidase: WCV66_23580, WCV66_23705, WCV66_23770; beta-fructofuranosidase: WCV66_23760.
  (S)-3-Methyl-2-oxopentanoic acid + Enzyme N6-(lipoyl)lysine <=> [Dihydrolipoyllysine-residue (2-methylpropanoyl)transferase] S-(2-methylbutanoyl)dihydrolipoyllysine + CO2 (R04225, EC 1.2.4.4). Catalysed by 2-oxoisovalerate dehydrogenase E1 component subunit alpha: WCV66_12730; 2-oxoisovalerate dehydrogenase E1 component subunit beta: WCV66_12735.
  Enzyme N6-(dihydrolipoyl)lysine + NAD+ <=> Enzyme N6-(lipoyl)lysine + NADH + H+ (R07618, EC 1.8.1.4). Catalysed by dihydrolipoyl dehydrogenase: lpdA.
  Sinigrin-6-phosphate + H2O <=> Allyl isothiocyanate + Sulfate + D-Glucose 6-phosphate (R13792, EC 3.2.1.86). Catalysed by 6-phospho-beta-glucosidase: WCV66_22385, WCV66_24420, WCV66_24555.

Other genes on the map:
  plsX (WCV66_19980): (GenBank) phosphate acyltransferase PlsX [K03621; EC 2.3.1.274]

Modules complete in this genome:
  Lysine biosynthesis, DAP aminotransferase pathway, aspartate => lysine (M00527)
  Valine/isoleucine biosynthesis, pyruvate => valine / 2-oxobutanoate => isoleucine (M00019)
  Cysteine biosynthesis, serine => cysteine (M00021)
  Shikimate pathway, phosphoenolpyruvate + erythrose-4P => chorismate (M00022)
  Riboflavin biosynthesis, plants and bacteria, GTP => riboflavin/FMN/FAD (M00125)
  C10-C20 isoprenoid biosynthesis, bacteria (M00364)
  Histidine biosynthesis, PRPP => histidine (M00026)
  Glyoxylate cycle (M00012)
  Menaquinone biosynthesis, chorismate (+ polyprenyl-PP) => menaquinol (M00116)
  Pantothenate biosynthesis, valine/L-aspartate => pantothenate (M00119)
  Threonine biosynthesis, aspartate => homoserine => threonine (M00018)
  C5 isoprenoid biosynthesis, non-mevalonate pathway (M00096)
  Leucine biosynthesis, 2-oxoisovalerate => 2-oxoisocaproate (M00432)
  Siroheme biosynthesis, glutamyl-tRNA => siroheme (M00846)
